Ubiquinone and other terpenoid-quinone biosynthesis in Thermoplasma volcanium (strain ATCC 51530 / DSM 4299 / JCM 9571 / NBRC 15438 / GSS1)
Subsystem of Path2Models BMID000000141411, a genome-scale metabolic model of Thermoplasma volcanium (strain ATCC 51530 / DSM 4299 / JCM 9571 / NBRC 15438 / GSS1). It holds 10 reactions and 8 genes.
The model assigns no subsystems; reactions are grouped by the KEGG pathway of their KEGG reaction, so a group may be only a fragment of its pathway. Arrows are two-way because the pipeline did not curate directions.

- 2-succinatobenzoate + H2O <-> (1R,6R)-2-(3-carboxylatopropanoyl)-6-hydroxycyclohexa-2,4-diene-1-carboxylate in the intracellular. (1R,6R)-6-hydroxy-2-succinylcyclohexa-2,4-diene-1-carboxylate hydrolyase (2-succinylbenzoate-forming) (EC 4.2.1.113), encoded by menC.
- H(+) + 4-Hydroxy-3-polyprenylbenzoate <-> CO(2) + 2-Polyprenylphenol in the intracellular. 4-hydroxy-3-polyprenylbenzoate carboxy-lyase (EC 4.1.1.-), encoded by TVG_RS02125 or TVG_RS02400.
- H(+) + 4-hydroxy-3-octaprenylbenzoate <-> CO(2) + 2-octaprenylphenol in the intracellular. 3-octaprenyl-4-hydroxybenzoate carboxy-lyase (EC 4.1.1.-), encoded by TVG_RS02125 or TVG_RS02400.
- H(+) + Phylloquinone + S-adenosyl-L-homocysteine <-> S-adenosyl-L-methionine + demethylphylloquinone in the intracellular. R06859 (EC 2.1.1.163), encoded by TVG_RS05530.
- H(+) + S-adenosyl-L-homocysteine + Menaquinone <-> S-adenosyl-L-methionine + 2-Demethylmenaquinone in the intracellular. S-adenosyl-L-methione:demethylmenaquinone methyltransferase (EC 2.1.1.163), encoded by TVG_RS05530.
- S-adenosyl-L-homocysteine + 2-Polyprenyl-3-methyl-6-methoxy-1,4-benzoquinone <-> S-adenosyl-L-methionine + 2-Polyprenyl-6-methoxy-1,4-benzoquinone in the intracellular. R08774 (EC 2.1.1.201), encoded by TVG_RS05530.
- H(+) + S-adenosyl-L-homocysteine + 2-Octaprenyl-3-methyl-6-methoxy-1,4-benzoquinone <-> S-adenosyl-L-methionine + 6-methoxy-2-octaprenyl-1,4-benzoquinone in the intracellular. methyltransferase (EC 2.1.1.163, 2.1.1.201), encoded by TVG_RS05530.
- 2-oxoglutarate + L-tyrosine zwitterion <-> 3-(4-hydroxyphenyl)pyruvate + L-glutamate in the intracellular. L-tyrosine:2-oxoglutarate aminotransferase (EC 2.6.1.1, 2.6.1.5, 2.6.1.57, 2.6.1.9), encoded by TVG_RS05400 or TVG_RS00400.
- H(+) + diphosphate(3-) + 4-Hydroxy-3-polyprenylbenzoate <-> 4-hydroxybenzoate + all-trans-Polyprenyl diphosphate in the intracellular. Polyisopentenylpyrolinate:4-hydroxybenzoate nonaprenyltransferase (EC 2.5.1.-, 2.5.1.39), encoded by TVG_RS02120 or TVG_RS03970.
- 4-hydroxybenzoate + all-trans-Octaprenyl diphosphate <-> diphosphate(3-) + 4-hydroxy-3-octaprenylbenzoate in the intracellular. all-trans-octaprenyl-diphosphate:4-hydroxybenzoate 3-octaprenyltransferase (EC 2.5.1.-, 2.5.1.39), encoded by TVG_RS02120 or TVG_RS03970.